2702.474 (emmamglass/bacterialvaginosis_interactions): Thiamine metabolism
Organism: Gardnerella vaginalis
8 reactions and 6 genes.
The model file names no subsystems; reactions are grouped by the subsystem or pathway that their identifiers have in BiGG, VMH, KEGG or MetaCyc, so a group may be only a fragment of its pathway.
Identifiers like gva:HMPREF0424_1286 are KEGG genes, often of other species, which seem to stand in for this genome's matching genes.

1. glycine oxidase (rxn07295_c), EC 1.4.3.19
   Glycine => Iminoglycine + 2 H+  (cytosol)
   Genes: gva:HMPREF0424_1286

2. Hydroxyethylthiazole Kinase (rxn31983_c), EC 2.7.1.50
   4-Methyl-5--2-hydroxyethyl-thiazole + ATP <=> 4-Methyl-5--2-phosphoethyl-thiazole + ADP + H+  (cytosol)
   Genes: gva:HMPREF0424_1158

3. Hydroxymethylpyrimidine Kinase (Phosphorylating) (rxn28046_c), EC 2.7.1.49
   Toxopyrimidine + ATP <=> ADP + H+ + 4-Amino-5-phosphomethyl-2-methylpyrimidine  (cytosol)
   Genes: gvg:HMPREF0421_20209

4. Hydroxymethylpyrimidine Phosphokinase (rxn28109_c), EC 2.7.4.7
   4-Amino-5-phosphomethyl-2-methylpyrimidine + ATP <=> 4-Amino-2-methyl-5-diphosphomethylpyrimidine + ADP  (cytosol)
   Genes: gvg:HMPREF0421_20209

5. Thiamin Hydrolase (rxn32104_c), EC 3.5.99.2
   Toxopyrimidine + 4-Methyl-5--2-hydroxyethyl-thiazole => H2O + Thiamin  (cytosol)
   Genes: gvh:HMPREF9231_0569

6. Thiamine Pyrophosphokinase (rxn32226_c), EC 2.7.6.2
   Thiamin + ATP <=> TPP + AMP + H+  (cytosol)
   Genes: gva:HMPREF0424_0473

7. Thiamin Diphosphate Phosphohydrolase (rxn31790_c), EC 3.6.1.15
   H2O + TPP <=> Phosphate + H+ + Thiamine phosphate  (cytosol)
   Genes: psuu:Psuf_007680

8. Rxnqt-4191.D (rxn33098_c), EC 3.1.3.-, 3.1.3.100, 3.1.3.2
   Thiamine phosphate + H2O => Phosphate + H+ + Thiamin  (cytosol)
   Genes: psuu:Psuf_007680